Valine, leucine and isoleucine biosynthesis in Gardnerella vaginalis
Subsystem of 2702.517 (emmamglass/bacterialvaginosis_interactions), a genome-scale metabolic model of Gardnerella vaginalis. It holds 3 reactions and 3 genes.
The model file names no subsystems; reactions are grouped by the subsystem or pathway that their identifiers have in BiGG, VMH, KEGG or MetaCyc, so a group may be only a fragment of its pathway.
Identifiers like gva:HMPREF0424_1311 are KEGG genes, often of other species, which seem to stand in for this genome's matching genes.

1. Valine--Pyruvate Aminotransferase, EC 2.6.1.66
   L-Valine + Pyruvate <-> 3-Methyl-2-oxobutanoate + L-Alanine  (cytosol)
   Genes: gva:HMPREF0424_1311 or gva:HMPREF0424_0819

2. Acetolactate Synthase, EC 2.2.1.6
   Pyruvate + H+ + 2-Oxobutyrate <-> CO2 + 2-Aceto-2-hydroxybutanoate  (cytosol)
   Genes: gva:HMPREF0424_1043

3. (S)-2-acetolactate pyruvate-lyase (carboxylating), EC 2.2.1.6, 4.1.3.18
   2 Pyruvate + H+ -> CO2 + (2S)-2-hydroxy-2-methyl-3-oxobutanoate  (cytosol)
   Genes: gva:HMPREF0424_1043

Genes: gva:HMPREF0424_1311, gva:HMPREF0424_0819, gva:HMPREF0424_1043